De Novo Triacylglycerol Biosynthesis TG(14:0/20:3(5Z,8Z,11Z)/22:5(7Z,10Z,13Z,16Z,19Z)) (SMP0088255, PW089274)

Organism: Rattus norvegicus
Category: Metabolic
Propagated by homology from PW017418

Summary:
A triglyceride (TG, triacylglycerol, TAG, or triacylglyceride) is an ester derived from glycerol and three fatty acids. Triglycerides are the main constituents of body fat in humans and other animals, as well as vegetable fat. They are also present in the blood to enable the bidirectional transference of adipose fat and blood glucose from the liver, and are a major component of human skin oils (Wikipedia). De novo biosynthesis of triglycerides is also known as the phosphatidic acid pathway, and it is mainly associated with the liver and adipose tissue. All membrane-localized enzymes are coloured dark green in the image. First, dihydroxyacetone phosphate (or glycerone phosphate) from glycolysis is used by the cytosolic enzyme glycerol-3-phosphate dehydrogenase [NAD(+)] to synthesize sn-glycerol 3-phosphate. Second, the mitochondrial outer membrane enzyme glycerol-3-phosphate acyltransferase esterifies an acyl-group to the sn-1 position of sn-glycerol 3-phosphate to form 1-acyl-sn-glycerol 3-phosphate (lysophosphatidic acid or LPA). The next three steps are localized to the endoplasmic reticulum membrane. The enzyme 1-acyl-sn-glycerol-3-phosphate acyltransferase converts LPA into phosphatidic acid (1,2-diacyl-sn-glycerol 3-phosphate) by esterifying an acyl-group to the sn-2 position of the glycerol backbone. Next, magnesium-dependent phosphatidate phosphatase catalyzes the conversion of phosphatidic acid into diacylglycerol. Last, the enzyme diacylglycerol O-acyltransferase synthesizes triacylglycerol from diacylglycerol and a fatty acyl-CoA.

Steps:
1. NADH + Dihydroxyacetone phosphate + Hydrogen Ion => NAD + Glycerol 3-phosphate; catalyst: Glycerol-3-phosphate dehydrogenase [NAD(+)], cytoplasmic (Gpd1l)
2. Tetradecanoyl-CoA + Glycerol 3-phosphate => Coenzyme A + LPA(14:0/0:0); catalyst: Glycerol-3-phosphate acyltransferase 2, mitochondrial (Gpat2)
3. Transport: LPA(14:0/0:0) [Mitochondrial Outer Membrane] => LPA(14:0/0:0) [Endoplasmic Reticulum Membrane]
4. LPA(14:0/0:0) + Meadoyl-CoA => Coenzyme A + PA(14:0/20:3(5Z,8Z,11Z)); catalyst: 1-acylglycerol-3-phosphate O-acyltransferase 1
5. Water + PA(14:0/20:3(5Z,8Z,11Z)) => DG(14:0/20:3(5Z,8Z,11Z)/0:0) + Phosphate; catalyst: Lipin 2
6. Clupanodonoyl-CoA + DG(14:0/20:3(5Z,8Z,11Z)/0:0) => TG(14:0/20:3(5Z,8Z,11Z)/22:5(7Z,10Z,13Z,16Z,19Z)) + Coenzyme A; catalyst: Diacylglycerol O-acyltransferase (Dgat1)

Linked pathways:
Glycolysis via Dihydroxyacetone phosphate

Proteins:
Glycerol-3-phosphate dehydrogenase [NAD(+)] (Gpd1l, D3ZAP9); Glycerol-3-phosphate acyltransferase 2, mitochondrial (Gpat2, D3ZI76); 1-acylglycerol-3-phosphate O-acyltransferase 1; Lipin 2; Diacylglycerol O-acyltransferase 1 (Dgat1, Q9ERM3)

Metabolites:
Clupanodonoyl-CoA; Coenzyme A; DG(14:0/20:3(5Z,8Z,11Z)/0:0); Dihydroxyacetone phosphate; Glycerol 3-phosphate; Hydrogen Ion; LPA(14:0/0:0); Meadoyl-CoA; NAD; NADH; PA(14:0/20:3(5Z,8Z,11Z)); Phosphate; TG(14:0/20:3(5Z,8Z,11Z)/22:5(7Z,10Z,13Z,16Z,19Z)); Tetradecanoyl-CoA; Water